Glycine, serine and threonine metabolism - Paenarthrobacter sp. NyZ202
KEGG pathway pany00260
Organism: Paenarthrobacter sp. NyZ202 (Prokaryotes > Bacteria > Actinomycetota > Paenarthrobacter)
The steps and any description are KEGG's general ones. This genome's genes are matched to them by orthology.
Only part of this genome's gene assignments is listed here.
Class: Metabolism > Amino acid metabolism

Serine is derived from 3-phospho-D-glycerate, an intermediate of glycolysis, and glycine is derived from serine. Threonine is an essential amino acid, which animals cannot synthesize. In bacteria and plants, threonine is derived from aspartate.

Glycine cleavage system (module M00621, complete in this genome)
1) Glycine + Lipoylprotein <=> [Protein]-S8-aminomethyldihydrolipoyllysine + CO2 (R03425, EC 1.4.4.2). Catalysed by glycine cleavage system P protein (glycine dehydrogenase): gcvP (ACPFL9_04880), gcvP (ACPFL9_20065).
2) [Protein]-S8-aminomethyldihydrolipoyllysine + Tetrahydrofolate <=> Dihydrolipoylprotein + 5,10-Methylenetetrahydrofolate + Ammonia (R04125, EC 2.1.2.10). Catalysed by glycine cleavage system T protein (aminomethyltransferase): gcvT (ACPFL9_04885), gcvT (ACPFL9_20060).
3) Dihydrolipoylprotein => Lipoylprotein. Dihydrolipoylprotein + NAD+ <=> Lipoylprotein + NADH + H+ (R03815, EC 1.8.1.4). Catalysed by dihydrolipoyl dehydrogenase: lpdA (ACPFL9_08635).
4) From the substrate of step 2: Glycine + Tetrahydrofolate => Ammonia + 5,10-Methylenetetrahydrofolate. Glycine + Tetrahydrofolate + NAD+ <=> 5,10-Methylenetetrahydrofolate + Ammonia + CO2 + NADH + H+ (R01221, EC 1.4.1.27). Catalysed by glycine cleavage system P protein (glycine dehydrogenase): gcvP; dihydrolipoyl dehydrogenase: lpdA; glycine cleavage system T protein (aminomethyltransferase): gcvT; glycine cleavage system H protein: gcvH (ACPFL9_04890), gcvH (ACPFL9_08300), gcvH (ACPFL9_20055).

Threonine biosynthesis, aspartate => homoserine => threonine (module M00018, partly present)
1) L-Aspartate => 4-Phospho-L-aspartate. ATP + L-Aspartate <=> ADP + 4-Phospho-L-aspartate (R00480, EC 2.7.2.4). Catalysed by aspartate kinase: ACPFL9_03405.
2) 4-Phospho-L-aspartate => L-Aspartate 4-semialdehyde. L-Aspartate 4-semialdehyde + Orthophosphate + NADP+ <=> 4-Phospho-L-aspartate + NADPH + H+ (R02291, EC 1.2.1.11). Catalysed by aspartate-semialdehyde dehydrogenase: asd (ACPFL9_15265).
3) L-Aspartate 4-semialdehyde <=> L-Homoserine. Reaction R01773 or R01775.
4) L-Homoserine => O-Phospho-L-homoserine. ATP + L-Homoserine <=> ADP + O-Phospho-L-homoserine (R01771, EC 2.7.1.39). Catalysed by homoserine kinase: thrB (ACPFL9_13340).
5) O-Phospho-L-homoserine => L-Threonine. O-Phospho-L-homoserine + H2O <=> L-Threonine + Orthophosphate (R01466, EC 4.2.3.1). Catalysed by threonine synthase: thrC (ACPFL9_13345).

Serine biosynthesis, glycerate-3P => serine (module M00020, partly present)
1) 3-Phospho-D-glycerate <=> 3-Phosphonooxypyruvate. Reaction R01513.
2) 3-Phosphonooxypyruvate <=> O-Phospho-L-serine. O-Phospho-L-serine + 2-Oxoglutarate <=> 3-Phosphonooxypyruvate + L-Glutamate (R04173, EC 2.6.1.52). Catalysed by phosphoserine aminotransferase: serC (ACPFL9_05020).
3) O-Phospho-L-serine => L-Serine. O-Phospho-L-serine + H2O <=> L-Serine + Orthophosphate (R00582, EC 3.1.3.3). Catalysed by phosphoserine phosphatase: serB (ACPFL9_10995).

Further reactions
- Glycine <=> L-Serine. 5,10-Methylenetetrahydrofolate + Glycine + H2O <=> Tetrahydrofolate + L-Serine (R00945, EC 2.1.2.1). Catalysed by glycine hydroxymethyltransferase: glyA (ACPFL9_06170), glyA (ACPFL9_19200), glyA (ACPFL9_20050).
- L-Serine + L-Homocysteine => L-Cystathionine. L-Serine + L-Homocysteine <=> L-Cystathionine + H2O (R01290, EC 4.2.1.22). Catalysed by cystathionine beta-synthase: ACPFL9_10200.
- Aminoacetone => Methylglyoxal. Aminoacetone + H2O + Oxygen <=> Methylglyoxal + Ammonia + Hydrogen peroxide (R02529, EC 1.4.3.21). Catalysed by primary-amine oxidase: ACPFL9_03120.
- L-Serine <=> D-Serine (R00589, EC 5.1.1.10). Catalysed by amino-acid racemase: alr (ACPFL9_02835).
- L-Serine => L-Cysteine. L-Serine + Hydrogen sulfide <=> L-Cysteine + H2O (R00891, EC 4.2.1.22). Catalysed by cystathionine beta-synthase: ACPFL9_10200.
- L-Serine => L-Tryptophan. L-Serine + Indoleglycerol phosphate <=> L-Tryptophan + D-Glyceraldehyde 3-phosphate + H2O (R02722, EC 4.2.1.20). Catalysed by tryptophan synthase alpha chain: trpA (ACPFL9_09070).

Modules complete in this genome
- Glycine cleavage system (M00621)
- Betaine degradation, bacteria, betaine => pyruvate (M00975)
